One subsystem of AGORA2 Acinetobacter baumannii NIPH 329, a genome-scale metabolic model of Acinetobacter baumannii NIPH 329, version 2.01: 11 reactions and 8 genes.

1. acyl-carrier protein synthase, EC 2.7.8.7
   apoprotein + CoA => acyl carrier protein + H+ + adenosine 3,5-bismonophosphate(4-)  (cytosol)

2. 3-methyl-2-oxobutanoate hydroxymethyltransferase, EC 2.1.2.11
   3-methyl-2-oxobutanoate + H2O + 5,10-Methylenetetrahydrofolate => 2-Dehydropantoate + 5,6,7,8-Tetrahydrofolate  (cytosol)
   Genes: 1217632.3.2995.peg

3. 2 dehydropantoate 2 reductase, EC 1.1.1.169
   2-Dehydropantoate + H+ + NADPH <=> NADP+ + (R)-Pantoate  (cytosol)
   Genes: F919_RS19475

4. pantothenate synthase, EC 6.3.2.1
   beta-alanine + ATP + (R)-Pantoate => AMP + H+ + (R)-Pantothenate + Diphosphate  (cytosol)
   Genes: 1217632.3.2994.peg

5. Pantothenate Kinase, EC 2.7.1.33
   ATP + (R)-Pantothenate => D-4-Phosphopantothenate + ADP + H+  (cytosol)
   Genes: 1217632.3.2835_9.peg

6. Phosphopantothenate-Cysteine Ligase, EC 6.3.2.-, 6.3.2.5
   D-4-Phosphopantothenate + ATP + L-cysteine => N-((R)-4-Phosphopantothenoyl)-L-cysteine + AMP + H+ + Diphosphate  (cytosol)
   Genes: F919_RS06905

7. Phosphopantothenoylcysteine Decarboxylase, EC 4.1.1.36
   N-((R)-4-Phosphopantothenoyl)-L-cysteine + H+ => CO2 + Pantetheine 4-phosphate  (cytosol)
   Genes: 1217632.3.523.peg

8. Phosphopantetheine Adenylyltransferase (Ec 2.7.7.3)
   ATP + H+ + Pantetheine 4-phosphate => Dephospho-CoA + Diphosphate  (cytosol)
   Genes: 1217632.3.2789_15.peg

9. Dephospho Coenzyme A Kinase, EC 2.7.1.24
   ATP + Dephospho-CoA => ADP + CoA + H+  (cytosol)
   Genes: 1217632.3.3259_12.peg

10. ATP:Pantothenate 4-Phosphotransferase, EC 2.7.1.33
   ATP + pantetheine <=> ADP + H+ + Pantetheine 4-phosphate  (cytosol)
   Genes: 1217632.3.2835_9.peg

11. (R)-4-Phosphopantothenate:L-Cysteine Ligase Ec:6.3.2.5
   D-4-Phosphopantothenate + CTP + L-cysteine => N-((R)-4-Phosphopantothenoyl)-L-cysteine + CMP + H+ + Diphosphate  (cytosol)
   Genes: 1217632.3.523.peg

Subsystem: CoA synthesis